A KEGG organism pathway
Organism: Wolbachia endosymbiont of Drosophila melanogaster (Prokaryotes > Bacteria > Alphaproteobacteria > Wolbachia)
Derived from the reference map by orthology, which does not show that the pathway is active here.

Reaction sequence 1
(1) L-Glutamate => gamma-L-Glutamyl-L-cysteine. ATP + L-Glutamate + L-Cysteine <=> ADP + Orthophosphate + gamma-L-Glutamyl-L-cysteine (R00894, EC 6.3.2.2). Catalysed by glutamate---cysteine ligase: WD_1188.
(2) gamma-L-Glutamyl-L-cysteine => Glutathione. ATP + gamma-L-Glutamyl-L-cysteine + Glycine <=> ADP + Orthophosphate + Glutathione (R00497, EC 6.3.2.3). Catalysed by glutathione synthase: gshb (WD_0322).

Further reactions
- Cys-Gly => Glycine + L-Cysteine. Cys-Gly + H2O <=> L-Cysteine + Glycine (R00899, EC 3.4.11.1). Catalysed by leucyl aminopeptidase: pepA (WD_0054).
- RX + Glutathione => R-S-Glutathione. RX + Glutathione <=> Halide + R-S-Glutathione (R03522, EC 2.5.1.18). Catalysed by glutathione S-transferase: WD_1058.
- R-S-Cysteinylglycine => S-Substituted L-cysteine + Glycine. R-S-Cysteinylglycine + H2O <=> S-Substituted L-cysteine + Glycine (R04951, EC 3.4.11.1). Catalysed by leucyl aminopeptidase: pepA.
- NADP+ => NADPH. Isocitrate + NADP+ <=> 2-Oxoglutarate + CO2 + NADPH + H+ (R00267, EC 1.1.1.42). Catalysed by isocitrate dehydrogenase: WD_0791.

Compounds on the reference map, across all species
NADPH; NADP+; Acetyl-CoA; L-Glutamate; Glycine; Glutathione; Ascorbate; L-Ornithine; L-Cysteine; Glutathione disulfide; Putrescine; L-Amino acid; Spermidine; gamma-L-Glutamyl-L-cysteine; Spermine; RX; Cys-Gly; Cadaverine; 5-Oxoproline; Trypanothione; R-S-Glutathione; Trypanothione disulfide; Bis-gamma-glutamylcystine; (5-L-Glutamyl)-L-amino acid; Dehydroascorbate; S-Substituted L-cysteine; S-Substituted N-acetyl-L-cysteine; R-S-Cysteinylglycine; Glutathionylspermidine; Glutathionylspermine; Bis(glutathionyl)spermine; Bis(glutathionyl)spermine disulfide; Aminopropylcadaverine; Glutathionylaminopropylcadaverine; Homotrypanothione; Homotrypanothione disulfide; Tryparedoxin; Tryparedoxin disulfide

Name of this pathway: Glutathione metabolism - Wolbachia endosymbiont of Drosophila melanogaster
KEGG pathway wol00480
Class: Metabolism > Metabolism of other amino acids

Modules complete in this genome
- Glutathione biosynthesis, glutamate => glutathione (M00118)

Related pathways
- Arginine biosynthesis; Alanine, aspartate and glutamate metabolism; Cysteine and methionine metabolism
